2130.41 (emmamglass/Bacterial_Pathogens_GENRE_Database): One carbon pool by folate
Organism: Ureaplasma urealyticum
10 reactions and 5 genes.
The model file names no subsystems; reactions are grouped by the subsystem or pathway that their identifiers have in BiGG, VMH, KEGG or MetaCyc, so a group may be only a fragment of its pathway.
Gene identifiers with a prefix, such as uue:UUR10_0344, appear to be sequence matches in KEGG and can belong to other species.

- 10-Formyltetrahydrofolate + H+ <-> 5-10-Methenyltetrahydrofolate + H2O in the cytosol. Methenyltetrahydrofolate Cyclohydrolase (EC 3.5.4.9), encoded by uue:UUR10_0344.
- NADPH + 5-10-Methenyltetrahydrofolate <-> 5-10-Methylenetetrahydrofolate + NADP in the cytosol. Methylenetetrahydrofolate Dehydrogenase (Nadp+) (EC 1.5.1.5), encoded by uue:UUR10_0344.
- 10-Formyltetrahydrofolate + L-Methionyl-tRNA <-> N-Formylmethionyl-tRNA + H+ + Tetrahydrofolate in the cytosol. 10-Formyltetrahydrofolate:L-methionyl-tRNA N-formyltransferase (EC 2.1.2.9), encoded by uue:UUR10_0508 or eat:EAT1b_2867.
- ATP + Formate + Tetrahydrofolate <-> ADP + Phosphate + 10-Formyltetrahydrofolate in the cytosol. Formate--Tetrahydrofolate Ligase (EC 6.3.4.3), encoded by uue:UUR10_0215.
- Folate + 2 NADPH + 2 H+ <-> 2 NADP + Tetrahydrofolate in the cytosol. 5,6,7,8-Tetrahydrofolate:Nadp+ Oxidoreductase (EC 1.5.1.3), encoded by uue:UUR10_0127.
- NADP + Tetrahydrofolate <-> NADPH + H+ + Dihydrofolate in the cytosol. 5,6,7,8-tetrahydrofolate:NADP+ oxidoreductase (EC 1.5.1.3), encoded by uue:UUR10_0127.
- Dihydrofolate + NAD <-> NADH + H+ + Folate in the cytosol. Dihydrofolate:NAD+ oxidoreductase (EC 1.5.1.3), encoded by uue:UUR10_0127.
- 2 NAD + Tetrahydrofolate <-> 2 NADH + 2 H+ + Folate in the cytosol. 5,6,7,8-Tetrahydrofolate:NAD+ oxidoreductase (EC 1.5.1.3), encoded by uue:UUR10_0127.
- NADP + Dihydrofolate <-> NADPH + H+ + Folate in the cytosol. Dihydrofolate:NADP+ oxidoreductase (EC 1.5.1.3), encoded by uue:UUR10_0127.
- NADH + H+ + Dihydrofolate <-> NAD + Tetrahydrofolate in the cytosol. 5,6,7,8-Tetrahydrofolate:NAD+ oxidoreductase (EC 1.5.1.3), encoded by uue:UUR10_0127.

Genes: uue:UUR10_0344, uue:UUR10_0508, eat:EAT1b_2867, uue:UUR10_0215, uue:UUR10_0127